Reactions with no subsystem in Saccharomyces cerevisiae S288C (part 90 of 121)
Subsystem of modelSCE_PHO (edkerk/pcSecYeastSpecies), a genome-scale metabolic model of Saccharomyces cerevisiae S288C. It holds 21266 reactions and 874 genes.

18486. r_YGR267C_peptide_translation
   978 H2O + 489 ATP + 489 GTP + 13 Ala-tRNA(Ala) + 19 Arg-tRNA(Arg) + 7 Asn-tRNA(Asn) + 9 Asp-tRNA(Asp) + 3 Cys-tRNA(Cys) + 10 Gln-tRNA(Gln) + 24 Glu-tRNA(Glu) + 15 Gly-tRNA(Gly) + 8 His-tRNA(His) + 19 Ile-tRNA(Ile) + 22 Leu-tRNA(Leu) + 13 Lys-tRNA(Lys) + 11 Met-tRNA(Met) + 7 Phe-tRNA(Phe) + 10 Pro-tRNA(Pro) + 13 Ser-tRNA(Ser) + 16 Thr-tRNA(Thr) + Trp-tRNA(Trp) + 7 Tyr-tRNA(Tyr) + 17 Val-tRNA(Val) => 978 H+ + 978 phosphate + 489 ADP + 489 GDP + 13 tRNA(Ala) + 19 tRNA(Arg) + 7 tRNA(Asn) + 9 tRNA(Asp) + 3 tRNA(Cys) + 10 tRNA(Gln) + 24 tRNA(Glu) + 15 tRNA(Gly) + 8 tRNA(His) + 19 tRNA(Ile) + 22 tRNA(Leu) + 13 tRNA(Lys) + 11 tRNA(Met) + 7 tRNA(Phe) + 10 tRNA(Pro) + 13 tRNA(Ser) + 16 tRNA(Thr) + tRNA(Trp) + 7 tRNA(Tyr) + 17 tRNA(Val) + YGR267C_peptide  (cytoplasm)

18487. r_YGR277C_peptide_translation
   1226 H2O + 613 ATP + 613 GTP + 8 Ala-tRNA(Ala) + 13 Arg-tRNA(Arg) + 12 Asn-tRNA(Asn) + 12 Asp-tRNA(Asp) + 8 Cys-tRNA(Cys) + 13 Gln-tRNA(Gln) + 25 Glu-tRNA(Glu) + 19 Gly-tRNA(Gly) + 11 His-tRNA(His) + 25 Ile-tRNA(Ile) + 33 Leu-tRNA(Leu) + 17 Lys-tRNA(Lys) + 6 Met-tRNA(Met) + 10 Phe-tRNA(Phe) + 16 Pro-tRNA(Pro) + 23 Ser-tRNA(Ser) + 20 Thr-tRNA(Thr) + 3 Trp-tRNA(Trp) + 7 Tyr-tRNA(Tyr) + 25 Val-tRNA(Val) => 1226 H+ + 1226 phosphate + 613 ADP + 613 GDP + 8 tRNA(Ala) + 13 tRNA(Arg) + 12 tRNA(Asn) + 12 tRNA(Asp) + 8 tRNA(Cys) + 13 tRNA(Gln) + 25 tRNA(Glu) + 19 tRNA(Gly) + 11 tRNA(His) + 25 tRNA(Ile) + 33 tRNA(Leu) + 17 tRNA(Lys) + 6 tRNA(Met) + 10 tRNA(Phe) + 16 tRNA(Pro) + 23 tRNA(Ser) + 20 tRNA(Thr) + 3 tRNA(Trp) + 7 tRNA(Tyr) + 25 tRNA(Val) + YGR277C_peptide  (cytoplasm)

18488. r_YGR282C_peptide_translation
   1258 H2O + 629 ATP + 629 GTP + 31 Ala-tRNA(Ala) + 4 Arg-tRNA(Arg) + 16 Asn-tRNA(Asn) + 24 Asp-tRNA(Asp) + 4 Cys-tRNA(Cys) + 13 Gln-tRNA(Gln) + 15 Glu-tRNA(Glu) + 21 Gly-tRNA(Gly) + 2 His-tRNA(His) + 11 Ile-tRNA(Ile) + 18 Leu-tRNA(Leu) + 16 Lys-tRNA(Lys) + 6 Met-tRNA(Met) + 18 Phe-tRNA(Phe) + 6 Pro-tRNA(Pro) + 36 Ser-tRNA(Ser) + 27 Thr-tRNA(Thr) + 9 Trp-tRNA(Trp) + 12 Tyr-tRNA(Tyr) + 25 Val-tRNA(Val) => 1258 H+ + 1258 phosphate + 629 ADP + 629 GDP + 31 tRNA(Ala) + 4 tRNA(Arg) + 16 tRNA(Asn) + 24 tRNA(Asp) + 4 tRNA(Cys) + 13 tRNA(Gln) + 15 tRNA(Glu) + 21 tRNA(Gly) + 2 tRNA(His) + 11 tRNA(Ile) + 18 tRNA(Leu) + 16 tRNA(Lys) + 6 tRNA(Met) + 18 tRNA(Phe) + 6 tRNA(Pro) + 36 tRNA(Ser) + 27 tRNA(Thr) + 9 tRNA(Trp) + 12 tRNA(Tyr) + 25 tRNA(Val) + YGR282C_peptide  (cytoplasm)

18489. r_YGR286C_peptide_translation
   1506 H2O + 753 ATP + 753 GTP + 34 Ala-tRNA(Ala) + 18 Arg-tRNA(Arg) + 12 Asn-tRNA(Asn) + 20 Asp-tRNA(Asp) + 10 Cys-tRNA(Cys) + 15 Gln-tRNA(Gln) + 24 Glu-tRNA(Glu) + 22 Gly-tRNA(Gly) + 10 His-tRNA(His) + 20 Ile-tRNA(Ile) + 32 Leu-tRNA(Leu) + 33 Lys-tRNA(Lys) + 19 Met-tRNA(Met) + 7 Phe-tRNA(Phe) + 11 Pro-tRNA(Pro) + 26 Ser-tRNA(Ser) + 33 Thr-tRNA(Thr) + 5 Trp-tRNA(Trp) + 11 Tyr-tRNA(Tyr) + 14 Val-tRNA(Val) => 1506 H+ + 1506 phosphate + 753 ADP + 753 GDP + 34 tRNA(Ala) + 18 tRNA(Arg) + 12 tRNA(Asn) + 20 tRNA(Asp) + 10 tRNA(Cys) + 15 tRNA(Gln) + 24 tRNA(Glu) + 22 tRNA(Gly) + 10 tRNA(His) + 20 tRNA(Ile) + 32 tRNA(Leu) + 33 tRNA(Lys) + 19 tRNA(Met) + 7 tRNA(Phe) + 11 tRNA(Pro) + 26 tRNA(Ser) + 33 tRNA(Thr) + 5 tRNA(Trp) + 11 tRNA(Tyr) + 14 tRNA(Val) + YGR286C_peptide  (cytoplasm)

18490. r_YGR287C_peptide_translation
   2362 H2O + 1181 ATP + 1181 GTP + 30 Ala-tRNA(Ala) + 25 Arg-tRNA(Arg) + 35 Asn-tRNA(Asn) + 44 Asp-tRNA(Asp) + 5 Cys-tRNA(Cys) + 13 Gln-tRNA(Gln) + 48 Glu-tRNA(Glu) + 33 Gly-tRNA(Gly) + 14 His-tRNA(His) + 33 Ile-tRNA(Ile) + 39 Leu-tRNA(Leu) + 47 Lys-tRNA(Lys) + 10 Met-tRNA(Met) + 37 Phe-tRNA(Phe) + 30 Pro-tRNA(Pro) + 48 Ser-tRNA(Ser) + 29 Thr-tRNA(Thr) + 20 Trp-tRNA(Trp) + 28 Tyr-tRNA(Tyr) + 22 Val-tRNA(Val) => 2362 H+ + 2362 phosphate + 1181 ADP + 1181 GDP + 30 tRNA(Ala) + 25 tRNA(Arg) + 35 tRNA(Asn) + 44 tRNA(Asp) + 5 tRNA(Cys) + 13 tRNA(Gln) + 48 tRNA(Glu) + 33 tRNA(Gly) + 14 tRNA(His) + 33 tRNA(Ile) + 39 tRNA(Leu) + 47 tRNA(Lys) + 10 tRNA(Met) + 37 tRNA(Phe) + 30 tRNA(Pro) + 48 tRNA(Ser) + 29 tRNA(Thr) + 20 tRNA(Trp) + 28 tRNA(Tyr) + 22 tRNA(Val) + YGR287C_peptide  (cytoplasm)

18491. r_YGR289C_peptide_translation
   2470 H2O + 1235 ATP + 1235 GTP + 55 Ala-tRNA(Ala) + 20 Arg-tRNA(Arg) + 31 Asn-tRNA(Asn) + 22 Asp-tRNA(Asp) + 14 Cys-tRNA(Cys) + 22 Gln-tRNA(Gln) + 35 Glu-tRNA(Glu) + 49 Gly-tRNA(Gly) + 2 His-tRNA(His) + 43 Ile-tRNA(Ile) + 67 Leu-tRNA(Leu) + 32 Lys-tRNA(Lys) + 19 Met-tRNA(Met) + 31 Phe-tRNA(Phe) + 14 Pro-tRNA(Pro) + 53 Ser-tRNA(Ser) + 38 Thr-tRNA(Thr) + 15 Trp-tRNA(Trp) + 23 Tyr-tRNA(Tyr) + 32 Val-tRNA(Val) => 2470 H+ + 2470 phosphate + 1235 ADP + 1235 GDP + 55 tRNA(Ala) + 20 tRNA(Arg) + 31 tRNA(Asn) + 22 tRNA(Asp) + 14 tRNA(Cys) + 22 tRNA(Gln) + 35 tRNA(Glu) + 49 tRNA(Gly) + 2 tRNA(His) + 43 tRNA(Ile) + 67 tRNA(Leu) + 32 tRNA(Lys) + 19 tRNA(Met) + 31 tRNA(Phe) + 14 tRNA(Pro) + 53 tRNA(Ser) + 38 tRNA(Thr) + 15 tRNA(Trp) + 23 tRNA(Tyr) + 32 tRNA(Val) + YGR289C_peptide  (cytoplasm)

18492. r_YGR292W_peptide_translation
   2342 H2O + 1171 ATP + 1171 GTP + 25 Ala-tRNA(Ala) + 26 Arg-tRNA(Arg) + 29 Asn-tRNA(Asn) + 45 Asp-tRNA(Asp) + 5 Cys-tRNA(Cys) + 17 Gln-tRNA(Gln) + 43 Glu-tRNA(Glu) + 37 Gly-tRNA(Gly) + 14 His-tRNA(His) + 35 Ile-tRNA(Ile) + 38 Leu-tRNA(Leu) + 46 Lys-tRNA(Lys) + 9 Met-tRNA(Met) + 41 Phe-tRNA(Phe) + 28 Pro-tRNA(Pro) + 44 Ser-tRNA(Ser) + 33 Thr-tRNA(Thr) + 20 Trp-tRNA(Trp) + 26 Tyr-tRNA(Tyr) + 24 Val-tRNA(Val) => 2342 H+ + 2342 phosphate + 1171 ADP + 1171 GDP + 25 tRNA(Ala) + 26 tRNA(Arg) + 29 tRNA(Asn) + 45 tRNA(Asp) + 5 tRNA(Cys) + 17 tRNA(Gln) + 43 tRNA(Glu) + 37 tRNA(Gly) + 14 tRNA(His) + 35 tRNA(Ile) + 38 tRNA(Leu) + 46 tRNA(Lys) + 9 tRNA(Met) + 41 tRNA(Phe) + 28 tRNA(Pro) + 44 tRNA(Ser) + 33 tRNA(Thr) + 20 tRNA(Trp) + 26 tRNA(Tyr) + 24 tRNA(Val) + YGR292W_peptide  (cytoplasm)

18493. r_YHL003C_peptide_translation
   1650 H2O + 825 ATP + 825 GTP + 21 Ala-tRNA(Ala) + 20 Arg-tRNA(Arg) + 15 Asn-tRNA(Asn) + 19 Asp-tRNA(Asp) + 5 Cys-tRNA(Cys) + 12 Gln-tRNA(Gln) + 18 Glu-tRNA(Glu) + 15 Gly-tRNA(Gly) + 9 His-tRNA(His) + 25 Ile-tRNA(Ile) + 46 Leu-tRNA(Leu) + 25 Lys-tRNA(Lys) + 14 Met-tRNA(Met) + 36 Phe-tRNA(Phe) + 12 Pro-tRNA(Pro) + 32 Ser-tRNA(Ser) + 21 Thr-tRNA(Thr) + 11 Trp-tRNA(Trp) + 24 Tyr-tRNA(Tyr) + 32 Val-tRNA(Val) => 1650 H+ + 1650 phosphate + 825 ADP + 825 GDP + 21 tRNA(Ala) + 20 tRNA(Arg) + 15 tRNA(Asn) + 19 tRNA(Asp) + 5 tRNA(Cys) + 12 tRNA(Gln) + 18 tRNA(Glu) + 15 tRNA(Gly) + 9 tRNA(His) + 25 tRNA(Ile) + 46 tRNA(Leu) + 25 tRNA(Lys) + 14 tRNA(Met) + 36 tRNA(Phe) + 12 tRNA(Pro) + 32 tRNA(Ser) + 21 tRNA(Thr) + 11 tRNA(Trp) + 24 tRNA(Tyr) + 32 tRNA(Val) + YHL003C_peptide  (cytoplasm)

18494. r_YHL011C_peptide_translation
   1286 H2O + 643 ATP + 643 GTP + 31 Ala-tRNA(Ala) + 21 Arg-tRNA(Arg) + 16 Asn-tRNA(Asn) + 23 Asp-tRNA(Asp) + 5 Cys-tRNA(Cys) + 6 Gln-tRNA(Gln) + 15 Glu-tRNA(Glu) + 15 Gly-tRNA(Gly) + 6 His-tRNA(His) + 32 Ile-tRNA(Ile) + 30 Leu-tRNA(Leu) + 20 Lys-tRNA(Lys) + 9 Met-tRNA(Met) + 8 Phe-tRNA(Phe) + 12 Pro-tRNA(Pro) + 23 Ser-tRNA(Ser) + 17 Thr-tRNA(Thr) + 6 Tyr-tRNA(Tyr) + 26 Val-tRNA(Val) => 1286 H+ + 1286 phosphate + 643 ADP + 643 GDP + 31 tRNA(Ala) + 21 tRNA(Arg) + 16 tRNA(Asn) + 23 tRNA(Asp) + 5 tRNA(Cys) + 6 tRNA(Gln) + 15 tRNA(Glu) + 15 tRNA(Gly) + 6 tRNA(His) + 32 tRNA(Ile) + 30 tRNA(Leu) + 20 tRNA(Lys) + 9 tRNA(Met) + 8 tRNA(Phe) + 12 tRNA(Pro) + 23 tRNA(Ser) + 17 tRNA(Thr) + 6 tRNA(Tyr) + 26 tRNA(Val) + YHL011C_peptide  (cytoplasm)

18495. r_YHL012W_peptide_translation
   1978 H2O + 989 ATP + 989 GTP + 10 Ala-tRNA(Ala) + 16 Arg-tRNA(Arg) + 37 Asn-tRNA(Asn) + 30 Asp-tRNA(Asp) + 8 Cys-tRNA(Cys) + 13 Gln-tRNA(Gln) + 34 Glu-tRNA(Glu) + 26 Gly-tRNA(Gly) + 9 His-tRNA(His) + 43 Ile-tRNA(Ile) + 61 Leu-tRNA(Leu) + 33 Lys-tRNA(Lys) + 8 Met-tRNA(Met) + 26 Phe-tRNA(Phe) + 16 Pro-tRNA(Pro) + 38 Ser-tRNA(Ser) + 30 Thr-tRNA(Thr) + 4 Trp-tRNA(Trp) + 15 Tyr-tRNA(Tyr) + 37 Val-tRNA(Val) => 1978 H+ + 1978 phosphate + 989 ADP + 989 GDP + 10 tRNA(Ala) + 16 tRNA(Arg) + 37 tRNA(Asn) + 30 tRNA(Asp) + 8 tRNA(Cys) + 13 tRNA(Gln) + 34 tRNA(Glu) + 26 tRNA(Gly) + 9 tRNA(His) + 43 tRNA(Ile) + 61 tRNA(Leu) + 33 tRNA(Lys) + 8 tRNA(Met) + 26 tRNA(Phe) + 16 tRNA(Pro) + 38 tRNA(Ser) + 30 tRNA(Thr) + 4 tRNA(Trp) + 15 tRNA(Tyr) + 37 tRNA(Val) + YHL012W_peptide  (cytoplasm)

18496. r_YHL016C_peptide_translation
   2946 H2O + 1473 ATP + 1473 GTP + 72 Ala-tRNA(Ala) + 17 Arg-tRNA(Arg) + 23 Asn-tRNA(Asn) + 28 Asp-tRNA(Asp) + 11 Cys-tRNA(Cys) + 20 Gln-tRNA(Gln) + 32 Glu-tRNA(Glu) + 55 Gly-tRNA(Gly) + 9 His-tRNA(His) + 57 Ile-tRNA(Ile) + 76 Leu-tRNA(Leu) + 32 Lys-tRNA(Lys) + 27 Met-tRNA(Met) + 39 Phe-tRNA(Phe) + 27 Pro-tRNA(Pro) + 53 Ser-tRNA(Ser) + 49 Thr-tRNA(Thr) + 12 Trp-tRNA(Trp) + 38 Tyr-tRNA(Tyr) + 59 Val-tRNA(Val) => 2946 H+ + 2946 phosphate + 1473 ADP + 1473 GDP + 72 tRNA(Ala) + 17 tRNA(Arg) + 23 tRNA(Asn) + 28 tRNA(Asp) + 11 tRNA(Cys) + 20 tRNA(Gln) + 32 tRNA(Glu) + 55 tRNA(Gly) + 9 tRNA(His) + 57 tRNA(Ile) + 76 tRNA(Leu) + 32 tRNA(Lys) + 27 tRNA(Met) + 39 tRNA(Phe) + 27 tRNA(Pro) + 53 tRNA(Ser) + 49 tRNA(Thr) + 12 tRNA(Trp) + 38 tRNA(Tyr) + 59 tRNA(Val) + YHL016C_peptide  (cytoplasm)

18497. r_YHL018W_peptide_translation
   486 H2O + 243 ATP + 243 GTP + 5 Ala-tRNA(Ala) + 7 Arg-tRNA(Arg) + 2 Asn-tRNA(Asn) + 9 Asp-tRNA(Asp) + Cys-tRNA(Cys) + 2 Gln-tRNA(Gln) + 6 Glu-tRNA(Glu) + 5 Gly-tRNA(Gly) + 8 His-tRNA(His) + 8 Ile-tRNA(Ile) + 12 Leu-tRNA(Leu) + 10 Lys-tRNA(Lys) + 5 Met-tRNA(Met) + 2 Phe-tRNA(Phe) + 4 Pro-tRNA(Pro) + 8 Ser-tRNA(Ser) + 13 Thr-tRNA(Thr) + 5 Trp-tRNA(Trp) + 3 Tyr-tRNA(Tyr) + 6 Val-tRNA(Val) => 486 H+ + 486 phosphate + 243 ADP + 243 GDP + 5 tRNA(Ala) + 7 tRNA(Arg) + 2 tRNA(Asn) + 9 tRNA(Asp) + tRNA(Cys) + 2 tRNA(Gln) + 6 tRNA(Glu) + 5 tRNA(Gly) + 8 tRNA(His) + 8 tRNA(Ile) + 12 tRNA(Leu) + 10 tRNA(Lys) + 5 tRNA(Met) + 2 tRNA(Phe) + 4 tRNA(Pro) + 8 tRNA(Ser) + 13 tRNA(Thr) + 5 tRNA(Trp) + 3 tRNA(Tyr) + 6 tRNA(Val) + YHL018W_peptide  (cytoplasm)

18498. r_YHL032C_peptide_translation
   2842 H2O + 1421 ATP + 1421 GTP + 48 Ala-tRNA(Ala) + 37 Arg-tRNA(Arg) + 26 Asn-tRNA(Asn) + 39 Asp-tRNA(Asp) + 12 Cys-tRNA(Cys) + 30 Gln-tRNA(Gln) + 42 Glu-tRNA(Glu) + 46 Gly-tRNA(Gly) + 13 His-tRNA(His) + 39 Ile-tRNA(Ile) + 65 Leu-tRNA(Leu) + 48 Lys-tRNA(Lys) + 18 Met-tRNA(Met) + 31 Phe-tRNA(Phe) + 34 Pro-tRNA(Pro) + 59 Ser-tRNA(Ser) + 39 Thr-tRNA(Thr) + 17 Trp-tRNA(Trp) + 21 Tyr-tRNA(Tyr) + 46 Val-tRNA(Val) => 2842 H+ + 2842 phosphate + 1421 ADP + 1421 GDP + 48 tRNA(Ala) + 37 tRNA(Arg) + 26 tRNA(Asn) + 39 tRNA(Asp) + 12 tRNA(Cys) + 30 tRNA(Gln) + 42 tRNA(Glu) + 46 tRNA(Gly) + 13 tRNA(His) + 39 tRNA(Ile) + 65 tRNA(Leu) + 48 tRNA(Lys) + 18 tRNA(Met) + 31 tRNA(Phe) + 34 tRNA(Pro) + 59 tRNA(Ser) + 39 tRNA(Thr) + 17 tRNA(Trp) + 21 tRNA(Tyr) + 46 tRNA(Val) + YHL032C_peptide  (cytoplasm)

18499. r_YHL036W_peptide_translation
   2190 H2O + 1095 ATP + 1095 GTP + 33 Ala-tRNA(Ala) + 13 Arg-tRNA(Arg) + 16 Asn-tRNA(Asn) + 13 Asp-tRNA(Asp) + 9 Cys-tRNA(Cys) + 9 Gln-tRNA(Gln) + 19 Glu-tRNA(Glu) + 40 Gly-tRNA(Gly) + 8 His-tRNA(His) + 47 Ile-tRNA(Ile) + 61 Leu-tRNA(Leu) + 28 Lys-tRNA(Lys) + 14 Met-tRNA(Met) + 51 Phe-tRNA(Phe) + 24 Pro-tRNA(Pro) + 52 Ser-tRNA(Ser) + 27 Thr-tRNA(Thr) + 10 Trp-tRNA(Trp) + 20 Tyr-tRNA(Tyr) + 53 Val-tRNA(Val) => 2190 H+ + 2190 phosphate + 1095 ADP + 1095 GDP + 33 tRNA(Ala) + 13 tRNA(Arg) + 16 tRNA(Asn) + 13 tRNA(Asp) + 9 tRNA(Cys) + 9 tRNA(Gln) + 19 tRNA(Glu) + 40 tRNA(Gly) + 8 tRNA(His) + 47 tRNA(Ile) + 61 tRNA(Leu) + 28 tRNA(Lys) + 14 tRNA(Met) + 51 tRNA(Phe) + 24 tRNA(Pro) + 52 tRNA(Ser) + 27 tRNA(Thr) + 10 tRNA(Trp) + 20 tRNA(Tyr) + 53 tRNA(Val) + YHL036W_peptide  (cytoplasm)

18500. r_YHR001W_A_peptide_translation
   314 H2O + 157 ATP + 157 GTP + 4 Ala-tRNA(Ala) + 2 Arg-tRNA(Arg) + 2 Asn-tRNA(Asn) + 3 Asp-tRNA(Asp) + Gln-tRNA(Gln) + 3 Glu-tRNA(Glu) + 7 Gly-tRNA(Gly) + 3 His-tRNA(His) + Ile-tRNA(Ile) + 13 Leu-tRNA(Leu) + 5 Lys-tRNA(Lys) + 4 Met-tRNA(Met) + 4 Phe-tRNA(Phe) + 7 Pro-tRNA(Pro) + 6 Ser-tRNA(Ser) + 7 Thr-tRNA(Thr) + 2 Trp-tRNA(Trp) + 3 Tyr-tRNA(Tyr) + Val-tRNA(Val) => 314 H+ + 314 phosphate + 157 ADP + 157 GDP + 4 tRNA(Ala) + 2 tRNA(Arg) + 2 tRNA(Asn) + 3 tRNA(Asp) + tRNA(Gln) + 3 tRNA(Glu) + 7 tRNA(Gly) + 3 tRNA(His) + tRNA(Ile) + 13 tRNA(Leu) + 5 tRNA(Lys) + 4 tRNA(Met) + 4 tRNA(Phe) + 7 tRNA(Pro) + 6 tRNA(Ser) + 7 tRNA(Thr) + 2 tRNA(Trp) + 3 tRNA(Tyr) + tRNA(Val) + YHR001W_A_peptide  (cytoplasm)

18501. r_YHR002W_peptide_translation
   1434 H2O + 717 ATP + 717 GTP + 24 Ala-tRNA(Ala) + 24 Arg-tRNA(Arg) + 11 Asn-tRNA(Asn) + 14 Asp-tRNA(Asp) + 5 Cys-tRNA(Cys) + 9 Gln-tRNA(Gln) + 16 Glu-tRNA(Glu) + 23 Gly-tRNA(Gly) + 11 His-tRNA(His) + 29 Ile-tRNA(Ile) + 30 Leu-tRNA(Leu) + 23 Lys-tRNA(Lys) + 7 Met-tRNA(Met) + 23 Phe-tRNA(Phe) + 16 Pro-tRNA(Pro) + 29 Ser-tRNA(Ser) + 18 Thr-tRNA(Thr) + 6 Trp-tRNA(Trp) + 18 Tyr-tRNA(Tyr) + 22 Val-tRNA(Val) => 1434 H+ + 1434 phosphate + 717 ADP + 717 GDP + 24 tRNA(Ala) + 24 tRNA(Arg) + 11 tRNA(Asn) + 14 tRNA(Asp) + 5 tRNA(Cys) + 9 tRNA(Gln) + 16 tRNA(Glu) + 23 tRNA(Gly) + 11 tRNA(His) + 29 tRNA(Ile) + 30 tRNA(Leu) + 23 tRNA(Lys) + 7 tRNA(Met) + 23 tRNA(Phe) + 16 tRNA(Pro) + 29 tRNA(Ser) + 18 tRNA(Thr) + 6 tRNA(Trp) + 18 tRNA(Tyr) + 22 tRNA(Val) + YHR002W_peptide  (cytoplasm)

18502. r_YHR007C_peptide_translation
   2126 H2O + 1063 ATP + 1063 GTP + 30 Ala-tRNA(Ala) + 25 Arg-tRNA(Arg) + 18 Asn-tRNA(Asn) + 25 Asp-tRNA(Asp) + 4 Cys-tRNA(Cys) + 17 Gln-tRNA(Gln) + 31 Glu-tRNA(Glu) + 34 Gly-tRNA(Gly) + 18 His-tRNA(His) + 33 Ile-tRNA(Ile) + 52 Leu-tRNA(Leu) + 37 Lys-tRNA(Lys) + 19 Met-tRNA(Met) + 27 Phe-tRNA(Phe) + 30 Pro-tRNA(Pro) + 32 Ser-tRNA(Ser) + 28 Thr-tRNA(Thr) + 7 Trp-tRNA(Trp) + 29 Tyr-tRNA(Tyr) + 35 Val-tRNA(Val) => 2126 H+ + 2126 phosphate + 1063 ADP + 1063 GDP + 30 tRNA(Ala) + 25 tRNA(Arg) + 18 tRNA(Asn) + 25 tRNA(Asp) + 4 tRNA(Cys) + 17 tRNA(Gln) + 31 tRNA(Glu) + 34 tRNA(Gly) + 18 tRNA(His) + 33 tRNA(Ile) + 52 tRNA(Leu) + 37 tRNA(Lys) + 19 tRNA(Met) + 27 tRNA(Phe) + 30 tRNA(Pro) + 32 tRNA(Ser) + 28 tRNA(Thr) + 7 tRNA(Trp) + 29 tRNA(Tyr) + 35 tRNA(Val) + YHR007C_peptide  (cytoplasm)

18503. r_YHR008C_peptide_translation
   938 H2O + 469 ATP + 469 GTP + 24 Ala-tRNA(Ala) + 5 Arg-tRNA(Arg) + 15 Asn-tRNA(Asn) + 11 Asp-tRNA(Asp) + Cys-tRNA(Cys) + 13 Gln-tRNA(Gln) + 11 Glu-tRNA(Glu) + 20 Gly-tRNA(Gly) + 6 His-tRNA(His) + 11 Ile-tRNA(Ile) + 23 Leu-tRNA(Leu) + 19 Lys-tRNA(Lys) + 3 Met-tRNA(Met) + 11 Phe-tRNA(Phe) + 9 Pro-tRNA(Pro) + 10 Ser-tRNA(Ser) + 16 Thr-tRNA(Thr) + 6 Trp-tRNA(Trp) + 8 Tyr-tRNA(Tyr) + 12 Val-tRNA(Val) => 938 H+ + 938 phosphate + 469 ADP + 469 GDP + 24 tRNA(Ala) + 5 tRNA(Arg) + 15 tRNA(Asn) + 11 tRNA(Asp) + tRNA(Cys) + 13 tRNA(Gln) + 11 tRNA(Glu) + 20 tRNA(Gly) + 6 tRNA(His) + 11 tRNA(Ile) + 23 tRNA(Leu) + 19 tRNA(Lys) + 3 tRNA(Met) + 11 tRNA(Phe) + 9 tRNA(Pro) + 10 tRNA(Ser) + 16 tRNA(Thr) + 6 tRNA(Trp) + 8 tRNA(Tyr) + 12 tRNA(Val) + YHR008C_peptide  (cytoplasm)

18504. r_YHR011W_peptide_translation
   1790 H2O + 895 ATP + 895 GTP + 32 Ala-tRNA(Ala) + 21 Arg-tRNA(Arg) + 27 Asn-tRNA(Asn) + 21 Asp-tRNA(Asp) + 8 Cys-tRNA(Cys) + 22 Gln-tRNA(Gln) + 33 Glu-tRNA(Glu) + 22 Gly-tRNA(Gly) + 4 His-tRNA(His) + 35 Ile-tRNA(Ile) + 42 Leu-tRNA(Leu) + 42 Lys-tRNA(Lys) + 11 Met-tRNA(Met) + 14 Phe-tRNA(Phe) + 19 Pro-tRNA(Pro) + 31 Ser-tRNA(Ser) + 22 Thr-tRNA(Thr) + 4 Trp-tRNA(Trp) + 15 Tyr-tRNA(Tyr) + 22 Val-tRNA(Val) => 1790 H+ + 1790 phosphate + 895 ADP + 895 GDP + 32 tRNA(Ala) + 21 tRNA(Arg) + 27 tRNA(Asn) + 21 tRNA(Asp) + 8 tRNA(Cys) + 22 tRNA(Gln) + 33 tRNA(Glu) + 22 tRNA(Gly) + 4 tRNA(His) + 35 tRNA(Ile) + 42 tRNA(Leu) + 42 tRNA(Lys) + 11 tRNA(Met) + 14 tRNA(Phe) + 19 tRNA(Pro) + 31 tRNA(Ser) + 22 tRNA(Thr) + 4 tRNA(Trp) + 15 tRNA(Tyr) + 22 tRNA(Val) + YHR011W_peptide  (cytoplasm)

18505. r_YHR013C_peptide_translation
   958 H2O + 479 ATP + 479 GTP + 14 Ala-tRNA(Ala) + 13 Arg-tRNA(Arg) + 16 Asn-tRNA(Asn) + 20 Asp-tRNA(Asp) + 2 Cys-tRNA(Cys) + 10 Gln-tRNA(Gln) + 22 Glu-tRNA(Glu) + 8 Gly-tRNA(Gly) + 7 His-tRNA(His) + 15 Ile-tRNA(Ile) + 28 Leu-tRNA(Leu) + 12 Lys-tRNA(Lys) + 11 Met-tRNA(Met) + 4 Phe-tRNA(Phe) + 8 Pro-tRNA(Pro) + 11 Ser-tRNA(Ser) + 13 Thr-tRNA(Thr) + Trp-tRNA(Trp) + 12 Tyr-tRNA(Tyr) + 12 Val-tRNA(Val) => 958 H+ + 958 phosphate + 479 ADP + 479 GDP + 14 tRNA(Ala) + 13 tRNA(Arg) + 16 tRNA(Asn) + 20 tRNA(Asp) + 2 tRNA(Cys) + 10 tRNA(Gln) + 22 tRNA(Glu) + 8 tRNA(Gly) + 7 tRNA(His) + 15 tRNA(Ile) + 28 tRNA(Leu) + 12 tRNA(Lys) + 11 tRNA(Met) + 4 tRNA(Phe) + 8 tRNA(Pro) + 11 tRNA(Ser) + 13 tRNA(Thr) + tRNA(Trp) + 12 tRNA(Tyr) + 12 tRNA(Val) + YHR013C_peptide  (cytoplasm)

18506. r_YHR018C_peptide_translation
   1858 H2O + 929 ATP + 929 GTP + 31 Ala-tRNA(Ala) + 25 Arg-tRNA(Arg) + 14 Asn-tRNA(Asn) + 34 Asp-tRNA(Asp) + 4 Cys-tRNA(Cys) + 16 Gln-tRNA(Gln) + 32 Glu-tRNA(Glu) + 39 Gly-tRNA(Gly) + 13 His-tRNA(His) + 24 Ile-tRNA(Ile) + 57 Leu-tRNA(Leu) + 27 Lys-tRNA(Lys) + 14 Met-tRNA(Met) + 20 Phe-tRNA(Phe) + 12 Pro-tRNA(Pro) + 27 Ser-tRNA(Ser) + 32 Thr-tRNA(Thr) + 5 Trp-tRNA(Trp) + 16 Tyr-tRNA(Tyr) + 22 Val-tRNA(Val) => 1858 H+ + 1858 phosphate + 929 ADP + 929 GDP + 31 tRNA(Ala) + 25 tRNA(Arg) + 14 tRNA(Asn) + 34 tRNA(Asp) + 4 tRNA(Cys) + 16 tRNA(Gln) + 32 tRNA(Glu) + 39 tRNA(Gly) + 13 tRNA(His) + 24 tRNA(Ile) + 57 tRNA(Leu) + 27 tRNA(Lys) + 14 tRNA(Met) + 20 tRNA(Phe) + 12 tRNA(Pro) + 27 tRNA(Ser) + 32 tRNA(Thr) + 5 tRNA(Trp) + 16 tRNA(Tyr) + 22 tRNA(Val) + YHR018C_peptide  (cytoplasm)

18507. r_YHR019C_peptide_translation
   2222 H2O + 1111 ATP + 1111 GTP + 41 Ala-tRNA(Ala) + 27 Arg-tRNA(Arg) + 12 Asn-tRNA(Asn) + 37 Asp-tRNA(Asp) + 9 Cys-tRNA(Cys) + 24 Gln-tRNA(Gln) + 44 Glu-tRNA(Glu) + 37 Gly-tRNA(Gly) + 10 His-tRNA(His) + 28 Ile-tRNA(Ile) + 54 Leu-tRNA(Leu) + 43 Lys-tRNA(Lys) + 12 Met-tRNA(Met) + 22 Phe-tRNA(Phe) + 22 Pro-tRNA(Pro) + 35 Ser-tRNA(Ser) + 36 Thr-tRNA(Thr) + 4 Trp-tRNA(Trp) + 23 Tyr-tRNA(Tyr) + 35 Val-tRNA(Val) => 2222 H+ + 2222 phosphate + 1111 ADP + 1111 GDP + 41 tRNA(Ala) + 27 tRNA(Arg) + 12 tRNA(Asn) + 37 tRNA(Asp) + 9 tRNA(Cys) + 24 tRNA(Gln) + 44 tRNA(Glu) + 37 tRNA(Gly) + 10 tRNA(His) + 28 tRNA(Ile) + 54 tRNA(Leu) + 43 tRNA(Lys) + 12 tRNA(Met) + 22 tRNA(Phe) + 22 tRNA(Pro) + 35 tRNA(Ser) + 36 tRNA(Thr) + 4 tRNA(Trp) + 23 tRNA(Tyr) + 35 tRNA(Val) + YHR019C_peptide  (cytoplasm)

18508. r_YHR020W_peptide_translation
   2758 H2O + 1379 ATP + 1379 GTP + 54 Ala-tRNA(Ala) + 26 Arg-tRNA(Arg) + 25 Asn-tRNA(Asn) + 38 Asp-tRNA(Asp) + 9 Cys-tRNA(Cys) + 31 Gln-tRNA(Gln) + 56 Glu-tRNA(Glu) + 39 Gly-tRNA(Gly) + 13 His-tRNA(His) + 38 Ile-tRNA(Ile) + 48 Leu-tRNA(Leu) + 60 Lys-tRNA(Lys) + 15 Met-tRNA(Met) + 32 Phe-tRNA(Phe) + 37 Pro-tRNA(Pro) + 47 Ser-tRNA(Ser) + 33 Thr-tRNA(Thr) + 12 Trp-tRNA(Trp) + 21 Tyr-tRNA(Tyr) + 55 Val-tRNA(Val) => 2758 H+ + 2758 phosphate + 1379 ADP + 1379 GDP + 54 tRNA(Ala) + 26 tRNA(Arg) + 25 tRNA(Asn) + 38 tRNA(Asp) + 9 tRNA(Cys) + 31 tRNA(Gln) + 56 tRNA(Glu) + 39 tRNA(Gly) + 13 tRNA(His) + 38 tRNA(Ile) + 48 tRNA(Leu) + 60 tRNA(Lys) + 15 tRNA(Met) + 32 tRNA(Phe) + 37 tRNA(Pro) + 47 tRNA(Ser) + 33 tRNA(Thr) + 12 tRNA(Trp) + 21 tRNA(Tyr) + 55 tRNA(Val) + YHR020W_peptide  (cytoplasm)

18509. r_YHR025W_peptide_translation
   1434 H2O + 717 ATP + 717 GTP + 27 Ala-tRNA(Ala) + 17 Arg-tRNA(Arg) + 17 Asn-tRNA(Asn) + 17 Asp-tRNA(Asp) + 8 Cys-tRNA(Cys) + 14 Gln-tRNA(Gln) + 20 Glu-tRNA(Glu) + 28 Gly-tRNA(Gly) + 4 His-tRNA(His) + 24 Ile-tRNA(Ile) + 40 Leu-tRNA(Leu) + 13 Lys-tRNA(Lys) + 8 Met-tRNA(Met) + 10 Phe-tRNA(Phe) + 29 Pro-tRNA(Pro) + 24 Ser-tRNA(Ser) + 22 Thr-tRNA(Thr) + 2 Trp-tRNA(Trp) + 11 Tyr-tRNA(Tyr) + 23 Val-tRNA(Val) => 1434 H+ + 1434 phosphate + 717 ADP + 717 GDP + 27 tRNA(Ala) + 17 tRNA(Arg) + 17 tRNA(Asn) + 17 tRNA(Asp) + 8 tRNA(Cys) + 14 tRNA(Gln) + 20 tRNA(Glu) + 28 tRNA(Gly) + 4 tRNA(His) + 24 tRNA(Ile) + 40 tRNA(Leu) + 13 tRNA(Lys) + 8 tRNA(Met) + 10 tRNA(Phe) + 29 tRNA(Pro) + 24 tRNA(Ser) + 22 tRNA(Thr) + 2 tRNA(Trp) + 11 tRNA(Tyr) + 23 tRNA(Val) + YHR025W_peptide  (cytoplasm)

18510. r_YHR026W_peptide_translation
   858 H2O + 429 ATP + 429 GTP + 21 Ala-tRNA(Ala) + 3 Arg-tRNA(Arg) + 7 Asn-tRNA(Asn) + 6 Asp-tRNA(Asp) + 3 Cys-tRNA(Cys) + Gln-tRNA(Gln) + 5 Glu-tRNA(Glu) + 24 Gly-tRNA(Gly) + 2 His-tRNA(His) + 25 Ile-tRNA(Ile) + 25 Leu-tRNA(Leu) + 10 Lys-tRNA(Lys) + 7 Met-tRNA(Met) + 13 Phe-tRNA(Phe) + 2 Pro-tRNA(Pro) + 20 Ser-tRNA(Ser) + 11 Thr-tRNA(Thr) + 3 Trp-tRNA(Trp) + 9 Tyr-tRNA(Tyr) + 17 Val-tRNA(Val) => 858 H+ + 858 phosphate + 429 ADP + 429 GDP + 21 tRNA(Ala) + 3 tRNA(Arg) + 7 tRNA(Asn) + 6 tRNA(Asp) + 3 tRNA(Cys) + tRNA(Gln) + 5 tRNA(Glu) + 24 tRNA(Gly) + 2 tRNA(His) + 25 tRNA(Ile) + 25 tRNA(Leu) + 10 tRNA(Lys) + 7 tRNA(Met) + 13 tRNA(Phe) + 2 tRNA(Pro) + 20 tRNA(Ser) + 11 tRNA(Thr) + 3 tRNA(Trp) + 9 tRNA(Tyr) + 17 tRNA(Val) + YHR026W_peptide  (cytoplasm)

18511. r_YHR037W_peptide_translation
   2306 H2O + 1153 ATP + 1153 GTP + 47 Ala-tRNA(Ala) + 21 Arg-tRNA(Arg) + 31 Asn-tRNA(Asn) + 34 Asp-tRNA(Asp) + 5 Cys-tRNA(Cys) + 23 Gln-tRNA(Gln) + 31 Glu-tRNA(Glu) + 39 Gly-tRNA(Gly) + 9 His-tRNA(His) + 34 Ile-tRNA(Ile) + 44 Leu-tRNA(Leu) + 42 Lys-tRNA(Lys) + 13 Met-tRNA(Met) + 34 Phe-tRNA(Phe) + 30 Pro-tRNA(Pro) + 41 Ser-tRNA(Ser) + 28 Thr-tRNA(Thr) + 6 Trp-tRNA(Trp) + 29 Tyr-tRNA(Tyr) + 35 Val-tRNA(Val) => 2306 H+ + 2306 phosphate + 1153 ADP + 1153 GDP + 47 tRNA(Ala) + 21 tRNA(Arg) + 31 tRNA(Asn) + 34 tRNA(Asp) + 5 tRNA(Cys) + 23 tRNA(Gln) + 31 tRNA(Glu) + 39 tRNA(Gly) + 9 tRNA(His) + 34 tRNA(Ile) + 44 tRNA(Leu) + 42 tRNA(Lys) + 13 tRNA(Met) + 34 tRNA(Phe) + 30 tRNA(Pro) + 41 tRNA(Ser) + 28 tRNA(Thr) + 6 tRNA(Trp) + 29 tRNA(Tyr) + 35 tRNA(Val) + YHR037W_peptide  (cytoplasm)

18512. r_YHR039C_A_peptide_translation
   462 H2O + 231 ATP + 231 GTP + 14 Ala-tRNA(Ala) + 2 Arg-tRNA(Arg) + 3 Asn-tRNA(Asn) + 6 Asp-tRNA(Asp) + 7 Gln-tRNA(Gln) + 15 Glu-tRNA(Glu) + 6 Gly-tRNA(Gly) + 2 His-tRNA(His) + 10 Ile-tRNA(Ile) + 8 Leu-tRNA(Leu) + 22 Lys-tRNA(Lys) + 2 Met-tRNA(Met) + Phe-tRNA(Phe) + Pro-tRNA(Pro) + 4 Ser-tRNA(Ser) + 3 Thr-tRNA(Thr) + 2 Tyr-tRNA(Tyr) + 7 Val-tRNA(Val) => 462 H+ + 462 phosphate + 231 ADP + 231 GDP + 14 tRNA(Ala) + 2 tRNA(Arg) + 3 tRNA(Asn) + 6 tRNA(Asp) + 7 tRNA(Gln) + 15 tRNA(Glu) + 6 tRNA(Gly) + 2 tRNA(His) + 10 tRNA(Ile) + 8 tRNA(Leu) + 22 tRNA(Lys) + 2 tRNA(Met) + tRNA(Phe) + tRNA(Pro) + 4 tRNA(Ser) + 3 tRNA(Thr) + 2 tRNA(Tyr) + 7 tRNA(Val) + YHR039C_A_peptide  (cytoplasm)

18513. r_YHR042W_peptide_translation
   2770 H2O + 1385 ATP + 1385 GTP + 48 Ala-tRNA(Ala) + 21 Arg-tRNA(Arg) + 44 Asn-tRNA(Asn) + 47 Asp-tRNA(Asp) + 4 Cys-tRNA(Cys) + 22 Gln-tRNA(Gln) + 42 Glu-tRNA(Glu) + 43 Gly-tRNA(Gly) + 12 His-tRNA(His) + 37 Ile-tRNA(Ile) + 66 Leu-tRNA(Leu) + 44 Lys-tRNA(Lys) + 14 Met-tRNA(Met) + 37 Phe-tRNA(Phe) + 36 Pro-tRNA(Pro) + 54 Ser-tRNA(Ser) + 38 Thr-tRNA(Thr) + 5 Trp-tRNA(Trp) + 27 Tyr-tRNA(Tyr) + 51 Val-tRNA(Val) => 2770 H+ + 2770 phosphate + 1385 ADP + 1385 GDP + 48 tRNA(Ala) + 21 tRNA(Arg) + 44 tRNA(Asn) + 47 tRNA(Asp) + 4 tRNA(Cys) + 22 tRNA(Gln) + 42 tRNA(Glu) + 43 tRNA(Gly) + 12 tRNA(His) + 37 tRNA(Ile) + 66 tRNA(Leu) + 44 tRNA(Lys) + 14 tRNA(Met) + 37 tRNA(Phe) + 36 tRNA(Pro) + 54 tRNA(Ser) + 38 tRNA(Thr) + 5 tRNA(Trp) + 27 tRNA(Tyr) + 51 tRNA(Val) + YHR042W_peptide  (cytoplasm)

18514. r_YHR043C_peptide_translation
   990 H2O + 495 ATP + 495 GTP + 16 Ala-tRNA(Ala) + 7 Arg-tRNA(Arg) + 11 Asn-tRNA(Asn) + 22 Asp-tRNA(Asp) + 3 Cys-tRNA(Cys) + 9 Gln-tRNA(Gln) + 11 Glu-tRNA(Glu) + 17 Gly-tRNA(Gly) + 3 His-tRNA(His) + 10 Ile-tRNA(Ile) + 25 Leu-tRNA(Leu) + 22 Lys-tRNA(Lys) + 6 Met-tRNA(Met) + 11 Phe-tRNA(Phe) + 11 Pro-tRNA(Pro) + 15 Ser-tRNA(Ser) + 16 Thr-tRNA(Thr) + 3 Trp-tRNA(Trp) + 6 Tyr-tRNA(Tyr) + 23 Val-tRNA(Val) => 990 H+ + 990 phosphate + 495 ADP + 495 GDP + 16 tRNA(Ala) + 7 tRNA(Arg) + 11 tRNA(Asn) + 22 tRNA(Asp) + 3 tRNA(Cys) + 9 tRNA(Gln) + 11 tRNA(Glu) + 17 tRNA(Gly) + 3 tRNA(His) + 10 tRNA(Ile) + 25 tRNA(Leu) + 22 tRNA(Lys) + 6 tRNA(Met) + 11 tRNA(Phe) + 11 tRNA(Pro) + 15 tRNA(Ser) + 16 tRNA(Thr) + 3 tRNA(Trp) + 6 tRNA(Tyr) + 23 tRNA(Val) + YHR043C_peptide  (cytoplasm)

18515. r_YHR044C_peptide_translation
   990 H2O + 495 ATP + 495 GTP + 19 Ala-tRNA(Ala) + 8 Arg-tRNA(Arg) + 9 Asn-tRNA(Asn) + 21 Asp-tRNA(Asp) + 3 Cys-tRNA(Cys) + 7 Gln-tRNA(Gln) + 13 Glu-tRNA(Glu) + 17 Gly-tRNA(Gly) + 3 His-tRNA(His) + 11 Ile-tRNA(Ile) + 26 Leu-tRNA(Leu) + 20 Lys-tRNA(Lys) + 3 Met-tRNA(Met) + 11 Phe-tRNA(Phe) + 10 Pro-tRNA(Pro) + 15 Ser-tRNA(Ser) + 17 Thr-tRNA(Thr) + 3 Trp-tRNA(Trp) + 8 Tyr-tRNA(Tyr) + 23 Val-tRNA(Val) => 990 H+ + 990 phosphate + 495 ADP + 495 GDP + 19 tRNA(Ala) + 8 tRNA(Arg) + 9 tRNA(Asn) + 21 tRNA(Asp) + 3 tRNA(Cys) + 7 tRNA(Gln) + 13 tRNA(Glu) + 17 tRNA(Gly) + 3 tRNA(His) + 11 tRNA(Ile) + 26 tRNA(Leu) + 20 tRNA(Lys) + 3 tRNA(Met) + 11 tRNA(Phe) + 10 tRNA(Pro) + 15 tRNA(Ser) + 17 tRNA(Thr) + 3 tRNA(Trp) + 8 tRNA(Tyr) + 23 tRNA(Val) + YHR044C_peptide  (cytoplasm)

18516. r_YHR046C_peptide_translation
   1186 H2O + 593 ATP + 593 GTP + 13 Ala-tRNA(Ala) + 7 Arg-tRNA(Arg) + 15 Asn-tRNA(Asn) + 22 Asp-tRNA(Asp) + 7 Cys-tRNA(Cys) + 6 Gln-tRNA(Gln) + 16 Glu-tRNA(Glu) + 26 Gly-tRNA(Gly) + 4 His-tRNA(His) + 20 Ile-tRNA(Ile) + 20 Leu-tRNA(Leu) + 23 Lys-tRNA(Lys) + 8 Met-tRNA(Met) + 11 Phe-tRNA(Phe) + 9 Pro-tRNA(Pro) + 23 Ser-tRNA(Ser) + 21 Thr-tRNA(Thr) + 6 Trp-tRNA(Trp) + 15 Tyr-tRNA(Tyr) + 24 Val-tRNA(Val) => 1186 H+ + 1186 phosphate + 593 ADP + 593 GDP + 13 tRNA(Ala) + 7 tRNA(Arg) + 15 tRNA(Asn) + 22 tRNA(Asp) + 7 tRNA(Cys) + 6 tRNA(Gln) + 16 tRNA(Glu) + 26 tRNA(Gly) + 4 tRNA(His) + 20 tRNA(Ile) + 20 tRNA(Leu) + 23 tRNA(Lys) + 8 tRNA(Met) + 11 tRNA(Phe) + 9 tRNA(Pro) + 23 tRNA(Ser) + 21 tRNA(Thr) + 6 tRNA(Trp) + 15 tRNA(Tyr) + 24 tRNA(Val) + YHR046C_peptide  (cytoplasm)

18517. r_YHR051W_peptide_translation
   598 H2O + 299 ATP + 299 GTP + 15 Ala-tRNA(Ala) + 14 Arg-tRNA(Arg) + 7 Asn-tRNA(Asn) + 9 Asp-tRNA(Asp) + Cys-tRNA(Cys) + 4 Gln-tRNA(Gln) + 16 Glu-tRNA(Glu) + 2 Gly-tRNA(Gly) + 2 His-tRNA(His) + 5 Ile-tRNA(Ile) + 15 Leu-tRNA(Leu) + 9 Lys-tRNA(Lys) + 2 Met-tRNA(Met) + 9 Phe-tRNA(Phe) + 7 Pro-tRNA(Pro) + 7 Ser-tRNA(Ser) + 7 Thr-tRNA(Thr) + 8 Tyr-tRNA(Tyr) + 10 Val-tRNA(Val) => 598 H+ + 598 phosphate + 299 ADP + 299 GDP + 15 tRNA(Ala) + 14 tRNA(Arg) + 7 tRNA(Asn) + 9 tRNA(Asp) + tRNA(Cys) + 4 tRNA(Gln) + 16 tRNA(Glu) + 2 tRNA(Gly) + 2 tRNA(His) + 5 tRNA(Ile) + 15 tRNA(Leu) + 9 tRNA(Lys) + 2 tRNA(Met) + 9 tRNA(Phe) + 7 tRNA(Pro) + 7 tRNA(Ser) + 7 tRNA(Thr) + 8 tRNA(Tyr) + 10 tRNA(Val) + YHR051W_peptide  (cytoplasm)

18518. r_YHR063C_peptide_translation
   1522 H2O + 761 ATP + 761 GTP + 22 Ala-tRNA(Ala) + 17 Arg-tRNA(Arg) + 28 Asn-tRNA(Asn) + 17 Asp-tRNA(Asp) + 9 Cys-tRNA(Cys) + 13 Gln-tRNA(Gln) + 27 Glu-tRNA(Glu) + 21 Gly-tRNA(Gly) + 7 His-tRNA(His) + 25 Ile-tRNA(Ile) + 40 Leu-tRNA(Leu) + 24 Lys-tRNA(Lys) + 12 Met-tRNA(Met) + 16 Phe-tRNA(Phe) + 16 Pro-tRNA(Pro) + 21 Ser-tRNA(Ser) + 23 Thr-tRNA(Thr) + 3 Trp-tRNA(Trp) + 13 Tyr-tRNA(Tyr) + 26 Val-tRNA(Val) => 1522 H+ + 1522 phosphate + 761 ADP + 761 GDP + 22 tRNA(Ala) + 17 tRNA(Arg) + 28 tRNA(Asn) + 17 tRNA(Asp) + 9 tRNA(Cys) + 13 tRNA(Gln) + 27 tRNA(Glu) + 21 tRNA(Gly) + 7 tRNA(His) + 25 tRNA(Ile) + 40 tRNA(Leu) + 24 tRNA(Lys) + 12 tRNA(Met) + 16 tRNA(Phe) + 16 tRNA(Pro) + 21 tRNA(Ser) + 23 tRNA(Thr) + 3 tRNA(Trp) + 13 tRNA(Tyr) + 26 tRNA(Val) + YHR063C_peptide  (cytoplasm)

18519. r_YHR067W_peptide_translation
   1126 H2O + 563 ATP + 563 GTP + 8 Ala-tRNA(Ala) + 20 Arg-tRNA(Arg) + 13 Asn-tRNA(Asn) + 15 Asp-tRNA(Asp) + 7 Cys-tRNA(Cys) + 16 Gln-tRNA(Gln) + 15 Glu-tRNA(Glu) + 10 Gly-tRNA(Gly) + 7 His-tRNA(His) + 16 Ile-tRNA(Ile) + 29 Leu-tRNA(Leu) + 17 Lys-tRNA(Lys) + 10 Met-tRNA(Met) + 13 Phe-tRNA(Phe) + 15 Pro-tRNA(Pro) + 20 Ser-tRNA(Ser) + 13 Thr-tRNA(Thr) + 3 Trp-tRNA(Trp) + 17 Tyr-tRNA(Tyr) + 17 Val-tRNA(Val) => 1126 H+ + 1126 phosphate + 563 ADP + 563 GDP + 8 tRNA(Ala) + 20 tRNA(Arg) + 13 tRNA(Asn) + 15 tRNA(Asp) + 7 tRNA(Cys) + 16 tRNA(Gln) + 15 tRNA(Glu) + 10 tRNA(Gly) + 7 tRNA(His) + 16 tRNA(Ile) + 29 tRNA(Leu) + 17 tRNA(Lys) + 10 tRNA(Met) + 13 tRNA(Phe) + 15 tRNA(Pro) + 20 tRNA(Ser) + 13 tRNA(Thr) + 3 tRNA(Trp) + 17 tRNA(Tyr) + 17 tRNA(Val) + YHR067W_peptide  (cytoplasm)

18520. r_YHR068W_peptide_translation
   1554 H2O + 777 ATP + 777 GTP + 31 Ala-tRNA(Ala) + 13 Arg-tRNA(Arg) + 15 Asn-tRNA(Asn) + 31 Asp-tRNA(Asp) + 7 Cys-tRNA(Cys) + 10 Gln-tRNA(Gln) + 24 Glu-tRNA(Glu) + 29 Gly-tRNA(Gly) + 8 His-tRNA(His) + 30 Ile-tRNA(Ile) + 29 Leu-tRNA(Leu) + 33 Lys-tRNA(Lys) + 16 Met-tRNA(Met) + 13 Phe-tRNA(Phe) + 15 Pro-tRNA(Pro) + 25 Ser-tRNA(Ser) + 17 Thr-tRNA(Thr) + 5 Trp-tRNA(Trp) + 12 Tyr-tRNA(Tyr) + 25 Val-tRNA(Val) => 1554 H+ + 1554 phosphate + 777 ADP + 777 GDP + 31 tRNA(Ala) + 13 tRNA(Arg) + 15 tRNA(Asn) + 31 tRNA(Asp) + 7 tRNA(Cys) + 10 tRNA(Gln) + 24 tRNA(Glu) + 29 tRNA(Gly) + 8 tRNA(His) + 30 tRNA(Ile) + 29 tRNA(Leu) + 33 tRNA(Lys) + 16 tRNA(Met) + 13 tRNA(Phe) + 15 tRNA(Pro) + 25 tRNA(Ser) + 17 tRNA(Thr) + 5 tRNA(Trp) + 12 tRNA(Tyr) + 25 tRNA(Val) + YHR068W_peptide  (cytoplasm)

18521. r_YHR072W_peptide_translation
   2930 H2O + 1465 ATP + 1465 GTP + 45 Ala-tRNA(Ala) + 31 Arg-tRNA(Arg) + 28 Asn-tRNA(Asn) + 30 Asp-tRNA(Asp) + 15 Cys-tRNA(Cys) + 21 Gln-tRNA(Gln) + 51 Glu-tRNA(Glu) + 48 Gly-tRNA(Gly) + 20 His-tRNA(His) + 42 Ile-tRNA(Ile) + 66 Leu-tRNA(Leu) + 41 Lys-tRNA(Lys) + 16 Met-tRNA(Met) + 42 Phe-tRNA(Phe) + 41 Pro-tRNA(Pro) + 51 Ser-tRNA(Ser) + 43 Thr-tRNA(Thr) + 17 Trp-tRNA(Trp) + 40 Tyr-tRNA(Tyr) + 44 Val-tRNA(Val) => 2930 H+ + 2930 phosphate + 1465 ADP + 1465 GDP + 45 tRNA(Ala) + 31 tRNA(Arg) + 28 tRNA(Asn) + 30 tRNA(Asp) + 15 tRNA(Cys) + 21 tRNA(Gln) + 51 tRNA(Glu) + 48 tRNA(Gly) + 20 tRNA(His) + 42 tRNA(Ile) + 66 tRNA(Leu) + 41 tRNA(Lys) + 16 tRNA(Met) + 42 tRNA(Phe) + 41 tRNA(Pro) + 51 tRNA(Ser) + 43 tRNA(Thr) + 17 tRNA(Trp) + 40 tRNA(Tyr) + 44 tRNA(Val) + YHR072W_peptide  (cytoplasm)

18522. r_YHR074W_peptide_translation
   2862 H2O + 1431 ATP + 1431 GTP + 42 Ala-tRNA(Ala) + 42 Arg-tRNA(Arg) + 32 Asn-tRNA(Asn) + 44 Asp-tRNA(Asp) + 19 Cys-tRNA(Cys) + 24 Gln-tRNA(Gln) + 43 Glu-tRNA(Glu) + 47 Gly-tRNA(Gly) + 16 His-tRNA(His) + 50 Ile-tRNA(Ile) + 73 Leu-tRNA(Leu) + 37 Lys-tRNA(Lys) + 22 Met-tRNA(Met) + 30 Phe-tRNA(Phe) + 34 Pro-tRNA(Pro) + 49 Ser-tRNA(Ser) + 35 Thr-tRNA(Thr) + 10 Trp-tRNA(Trp) + 25 Tyr-tRNA(Tyr) + 41 Val-tRNA(Val) => 2862 H+ + 2862 phosphate + 1431 ADP + 1431 GDP + 42 tRNA(Ala) + 42 tRNA(Arg) + 32 tRNA(Asn) + 44 tRNA(Asp) + 19 tRNA(Cys) + 24 tRNA(Gln) + 43 tRNA(Glu) + 47 tRNA(Gly) + 16 tRNA(His) + 50 tRNA(Ile) + 73 tRNA(Leu) + 37 tRNA(Lys) + 22 tRNA(Met) + 30 tRNA(Phe) + 34 tRNA(Pro) + 49 tRNA(Ser) + 35 tRNA(Thr) + 10 tRNA(Trp) + 25 tRNA(Tyr) + 41 tRNA(Val) + YHR074W_peptide  (cytoplasm)

18523. r_YHR079C_peptide_translation
   4466 H2O + 2233 ATP + 2233 GTP + 40 Ala-tRNA(Ala) + 60 Arg-tRNA(Arg) + 69 Asn-tRNA(Asn) + 72 Asp-tRNA(Asp) + 14 Cys-tRNA(Cys) + 33 Gln-tRNA(Gln) + 72 Glu-tRNA(Glu) + 54 Gly-tRNA(Gly) + 25 His-tRNA(His) + 80 Ile-tRNA(Ile) + 124 Leu-tRNA(Leu) + 72 Lys-tRNA(Lys) + 27 Met-tRNA(Met) + 52 Phe-tRNA(Phe) + 54 Pro-tRNA(Pro) + 114 Ser-tRNA(Ser) + 49 Thr-tRNA(Thr) + 8 Trp-tRNA(Trp) + 39 Tyr-tRNA(Tyr) + 58 Val-tRNA(Val) => 4466 H+ + 4466 phosphate + 2233 ADP + 2233 GDP + 40 tRNA(Ala) + 60 tRNA(Arg) + 69 tRNA(Asn) + 72 tRNA(Asp) + 14 tRNA(Cys) + 33 tRNA(Gln) + 72 tRNA(Glu) + 54 tRNA(Gly) + 25 tRNA(His) + 80 tRNA(Ile) + 124 tRNA(Leu) + 72 tRNA(Lys) + 27 tRNA(Met) + 52 tRNA(Phe) + 54 tRNA(Pro) + 114 tRNA(Ser) + 49 tRNA(Thr) + 8 tRNA(Trp) + 39 tRNA(Tyr) + 58 tRNA(Val) + YHR079C_peptide  (cytoplasm)

18524. r_YHR091C_peptide_translation
   2578 H2O + 1289 ATP + 1289 GTP + 32 Ala-tRNA(Ala) + 37 Arg-tRNA(Arg) + 38 Asn-tRNA(Asn) + 37 Asp-tRNA(Asp) + 6 Cys-tRNA(Cys) + 32 Gln-tRNA(Gln) + 27 Glu-tRNA(Glu) + 37 Gly-tRNA(Gly) + 15 His-tRNA(His) + 46 Ile-tRNA(Ile) + 66 Leu-tRNA(Leu) + 47 Lys-tRNA(Lys) + 21 Met-tRNA(Met) + 33 Phe-tRNA(Phe) + 22 Pro-tRNA(Pro) + 51 Ser-tRNA(Ser) + 25 Thr-tRNA(Thr) + 8 Trp-tRNA(Trp) + 24 Tyr-tRNA(Tyr) + 40 Val-tRNA(Val) => 2578 H+ + 2578 phosphate + 1289 ADP + 1289 GDP + 32 tRNA(Ala) + 37 tRNA(Arg) + 38 tRNA(Asn) + 37 tRNA(Asp) + 6 tRNA(Cys) + 32 tRNA(Gln) + 27 tRNA(Glu) + 37 tRNA(Gly) + 15 tRNA(His) + 46 tRNA(Ile) + 66 tRNA(Leu) + 47 tRNA(Lys) + 21 tRNA(Met) + 33 tRNA(Phe) + 22 tRNA(Pro) + 51 tRNA(Ser) + 25 tRNA(Thr) + 8 tRNA(Trp) + 24 tRNA(Tyr) + 40 tRNA(Val) + YHR091C_peptide  (cytoplasm)

18525. r_YHR092C_peptide_translation
   2310 H2O + 1155 ATP + 1155 GTP + 41 Ala-tRNA(Ala) + 18 Arg-tRNA(Arg) + 22 Asn-tRNA(Asn) + 21 Asp-tRNA(Asp) + 13 Cys-tRNA(Cys) + 14 Gln-tRNA(Gln) + 28 Glu-tRNA(Glu) + 53 Gly-tRNA(Gly) + 5 His-tRNA(His) + 43 Ile-tRNA(Ile) + 39 Leu-tRNA(Leu) + 29 Lys-tRNA(Lys) + 21 Met-tRNA(Met) + 42 Phe-tRNA(Phe) + 22 Pro-tRNA(Pro) + 40 Ser-tRNA(Ser) + 36 Thr-tRNA(Thr) + 13 Trp-tRNA(Trp) + 26 Tyr-tRNA(Tyr) + 51 Val-tRNA(Val) => 2310 H+ + 2310 phosphate + 1155 ADP + 1155 GDP + 41 tRNA(Ala) + 18 tRNA(Arg) + 22 tRNA(Asn) + 21 tRNA(Asp) + 13 tRNA(Cys) + 14 tRNA(Gln) + 28 tRNA(Glu) + 53 tRNA(Gly) + 5 tRNA(His) + 43 tRNA(Ile) + 39 tRNA(Leu) + 29 tRNA(Lys) + 21 tRNA(Met) + 42 tRNA(Phe) + 22 tRNA(Pro) + 40 tRNA(Ser) + 36 tRNA(Thr) + 13 tRNA(Trp) + 26 tRNA(Tyr) + 51 tRNA(Val) + YHR092C_peptide  (cytoplasm)

18526. r_YHR094C_peptide_translation
   2286 H2O + 1143 ATP + 1143 GTP + 37 Ala-tRNA(Ala) + 21 Arg-tRNA(Arg) + 22 Asn-tRNA(Asn) + 18 Asp-tRNA(Asp) + 18 Cys-tRNA(Cys) + 17 Gln-tRNA(Gln) + 22 Glu-tRNA(Glu) + 54 Gly-tRNA(Gly) + 6 His-tRNA(His) + 42 Ile-tRNA(Ile) + 35 Leu-tRNA(Leu) + 20 Lys-tRNA(Lys) + 25 Met-tRNA(Met) + 42 Phe-tRNA(Phe) + 24 Pro-tRNA(Pro) + 48 Ser-tRNA(Ser) + 29 Thr-tRNA(Thr) + 12 Trp-tRNA(Trp) + 29 Tyr-tRNA(Tyr) + 50 Val-tRNA(Val) => 2286 H+ + 2286 phosphate + 1143 ADP + 1143 GDP + 37 tRNA(Ala) + 21 tRNA(Arg) + 22 tRNA(Asn) + 18 tRNA(Asp) + 18 tRNA(Cys) + 17 tRNA(Gln) + 22 tRNA(Glu) + 54 tRNA(Gly) + 6 tRNA(His) + 42 tRNA(Ile) + 35 tRNA(Leu) + 20 tRNA(Lys) + 25 tRNA(Met) + 42 tRNA(Phe) + 24 tRNA(Pro) + 48 tRNA(Ser) + 29 tRNA(Thr) + 12 tRNA(Trp) + 29 tRNA(Tyr) + 50 tRNA(Val) + YHR094C_peptide  (cytoplasm)

18527. r_YHR096C_peptide_translation
   2374 H2O + 1187 ATP + 1187 GTP + 32 Ala-tRNA(Ala) + 26 Arg-tRNA(Arg) + 24 Asn-tRNA(Asn) + 18 Asp-tRNA(Asp) + 15 Cys-tRNA(Cys) + 18 Gln-tRNA(Gln) + 31 Glu-tRNA(Glu) + 53 Gly-tRNA(Gly) + 2 His-tRNA(His) + 39 Ile-tRNA(Ile) + 45 Leu-tRNA(Leu) + 25 Lys-tRNA(Lys) + 22 Met-tRNA(Met) + 41 Phe-tRNA(Phe) + 23 Pro-tRNA(Pro) + 49 Ser-tRNA(Ser) + 41 Thr-tRNA(Thr) + 12 Trp-tRNA(Trp) + 30 Tyr-tRNA(Tyr) + 47 Val-tRNA(Val) => 2374 H+ + 2374 phosphate + 1187 ADP + 1187 GDP + 32 tRNA(Ala) + 26 tRNA(Arg) + 24 tRNA(Asn) + 18 tRNA(Asp) + 15 tRNA(Cys) + 18 tRNA(Gln) + 31 tRNA(Glu) + 53 tRNA(Gly) + 2 tRNA(His) + 39 tRNA(Ile) + 45 tRNA(Leu) + 25 tRNA(Lys) + 22 tRNA(Met) + 41 tRNA(Phe) + 23 tRNA(Pro) + 49 tRNA(Ser) + 41 tRNA(Thr) + 12 tRNA(Trp) + 30 tRNA(Tyr) + 47 tRNA(Val) + YHR096C_peptide  (cytoplasm)

18528. r_YHR100C_peptide_translation
   746 H2O + 373 ATP + 373 GTP + 8 Ala-tRNA(Ala) + 6 Arg-tRNA(Arg) + 14 Asn-tRNA(Asn) + 14 Asp-tRNA(Asp) + 3 Cys-tRNA(Cys) + 2 Gln-tRNA(Gln) + 5 Glu-tRNA(Glu) + 9 Gly-tRNA(Gly) + 5 His-tRNA(His) + 12 Ile-tRNA(Ile) + 22 Leu-tRNA(Leu) + 17 Lys-tRNA(Lys) + 4 Met-tRNA(Met) + 7 Phe-tRNA(Phe) + 11 Pro-tRNA(Pro) + 14 Ser-tRNA(Ser) + 10 Thr-tRNA(Thr) + 3 Trp-tRNA(Trp) + 8 Tyr-tRNA(Tyr) + 12 Val-tRNA(Val) => 746 H+ + 746 phosphate + 373 ADP + 373 GDP + 8 tRNA(Ala) + 6 tRNA(Arg) + 14 tRNA(Asn) + 14 tRNA(Asp) + 3 tRNA(Cys) + 2 tRNA(Gln) + 5 tRNA(Glu) + 9 tRNA(Gly) + 5 tRNA(His) + 12 tRNA(Ile) + 22 tRNA(Leu) + 17 tRNA(Lys) + 4 tRNA(Met) + 7 tRNA(Phe) + 11 tRNA(Pro) + 14 tRNA(Ser) + 10 tRNA(Thr) + 3 tRNA(Trp) + 8 tRNA(Tyr) + 12 tRNA(Val) + YHR100C_peptide  (cytoplasm)

18529. r_YHR104W_peptide_translation
   1314 H2O + 657 ATP + 657 GTP + 17 Ala-tRNA(Ala) + 10 Arg-tRNA(Arg) + 13 Asn-tRNA(Asn) + 19 Asp-tRNA(Asp) + 6 Cys-tRNA(Cys) + 12 Gln-tRNA(Gln) + 22 Glu-tRNA(Glu) + 22 Gly-tRNA(Gly) + 11 His-tRNA(His) + 24 Ile-tRNA(Ile) + 36 Leu-tRNA(Leu) + 29 Lys-tRNA(Lys) + 5 Met-tRNA(Met) + 16 Phe-tRNA(Phe) + 15 Pro-tRNA(Pro) + 18 Ser-tRNA(Ser) + 16 Thr-tRNA(Thr) + 5 Trp-tRNA(Trp) + 12 Tyr-tRNA(Tyr) + 20 Val-tRNA(Val) => 1314 H+ + 1314 phosphate + 657 ADP + 657 GDP + 17 tRNA(Ala) + 10 tRNA(Arg) + 13 tRNA(Asn) + 19 tRNA(Asp) + 6 tRNA(Cys) + 12 tRNA(Gln) + 22 tRNA(Glu) + 22 tRNA(Gly) + 11 tRNA(His) + 24 tRNA(Ile) + 36 tRNA(Leu) + 29 tRNA(Lys) + 5 tRNA(Met) + 16 tRNA(Phe) + 15 tRNA(Pro) + 18 tRNA(Ser) + 16 tRNA(Thr) + 5 tRNA(Trp) + 12 tRNA(Tyr) + 20 tRNA(Val) + YHR104W_peptide  (cytoplasm)

18530. r_YHR106W_peptide_translation
   1374 H2O + 687 ATP + 687 GTP + 35 Ala-tRNA(Ala) + 16 Arg-tRNA(Arg) + 14 Asn-tRNA(Asn) + 14 Asp-tRNA(Asp) + 4 Cys-tRNA(Cys) + 9 Gln-tRNA(Gln) + 24 Glu-tRNA(Glu) + 28 Gly-tRNA(Gly) + 7 His-tRNA(His) + 26 Ile-tRNA(Ile) + 23 Leu-tRNA(Leu) + 20 Lys-tRNA(Lys) + 11 Met-tRNA(Met) + 14 Phe-tRNA(Phe) + 14 Pro-tRNA(Pro) + 26 Ser-tRNA(Ser) + 24 Thr-tRNA(Thr) + 2 Trp-tRNA(Trp) + 9 Tyr-tRNA(Tyr) + 23 Val-tRNA(Val) => 1374 H+ + 1374 phosphate + 687 ADP + 687 GDP + 35 tRNA(Ala) + 16 tRNA(Arg) + 14 tRNA(Asn) + 14 tRNA(Asp) + 4 tRNA(Cys) + 9 tRNA(Gln) + 24 tRNA(Glu) + 28 tRNA(Gly) + 7 tRNA(His) + 26 tRNA(Ile) + 23 tRNA(Leu) + 20 tRNA(Lys) + 11 tRNA(Met) + 14 tRNA(Phe) + 14 tRNA(Pro) + 26 tRNA(Ser) + 24 tRNA(Thr) + 2 tRNA(Trp) + 9 tRNA(Tyr) + 23 tRNA(Val) + YHR106W_peptide  (cytoplasm)

18531. r_YHR109W_peptide_translation
   2346 H2O + 1173 ATP + 1173 GTP + 25 Ala-tRNA(Ala) + 28 Arg-tRNA(Arg) + 30 Asn-tRNA(Asn) + 44 Asp-tRNA(Asp) + 8 Cys-tRNA(Cys) + 18 Gln-tRNA(Gln) + 48 Glu-tRNA(Glu) + 12 Gly-tRNA(Gly) + 13 His-tRNA(His) + 46 Ile-tRNA(Ile) + 59 Leu-tRNA(Leu) + 33 Lys-tRNA(Lys) + 12 Met-tRNA(Met) + 44 Phe-tRNA(Phe) + 29 Pro-tRNA(Pro) + 48 Ser-tRNA(Ser) + 38 Thr-tRNA(Thr) + 5 Trp-tRNA(Trp) + 23 Tyr-tRNA(Tyr) + 23 Val-tRNA(Val) => 2346 H+ + 2346 phosphate + 1173 ADP + 1173 GDP + 25 tRNA(Ala) + 28 tRNA(Arg) + 30 tRNA(Asn) + 44 tRNA(Asp) + 8 tRNA(Cys) + 18 tRNA(Gln) + 48 tRNA(Glu) + 12 tRNA(Gly) + 13 tRNA(His) + 46 tRNA(Ile) + 59 tRNA(Leu) + 33 tRNA(Lys) + 12 tRNA(Met) + 44 tRNA(Phe) + 29 tRNA(Pro) + 48 tRNA(Ser) + 38 tRNA(Thr) + 5 tRNA(Trp) + 23 tRNA(Tyr) + 23 tRNA(Val) + YHR109W_peptide  (cytoplasm)